Biosynthesis of vancomycin group antibiotics - Streptomyces malaysiensis subsp. malaysiensis CGMCC0516
KEGG pathway sauo01055
Organism: Streptomyces malaysiensis subsp. malaysiensis CGMCC0516 (Prokaryotes > Bacteria > Actinomycetota > Streptomyces)
The steps and any description are KEGG's general ones. This genome's genes are matched to them by orthology.
Only part of this genome's gene assignments is listed here.
Class: Metabolism > Metabolism of terpenoids and polyketides

## Reactions
dTDP-glucose => dTDP-4-oxo-6-deoxy-D-glucose. dTDP-glucose <=> dTDP-4-oxo-6-deoxy-D-glucose + H2O (R06513, EC 4.2.1.46). Catalysed by dTDP-glucose 4,6-dehydratase: BV401_39190.
dTDP-4-oxo-6-deoxy-D-glucose => dTDP-3,4-dioxo-2,6-dideoxy-D-glucose. dTDP-4-oxo-6-deoxy-D-glucose <=> dTDP-3,4-dioxo-2,6-dideoxy-D-glucose + H2O (R05518, EC 4.2.1.159). Catalysed by dTDP-4-dehydro-6-deoxy-alpha-D-glucopyranose 2,3-dehydratase: BV401_39270.
(S)-4-Hydroxymandelate => 4-Hydroxyphenylglyoxylate. (S)-4-Hydroxymandelate + Oxygen <=> 4-Hydroxyphenylglyoxylate + Hydrogen peroxide (R06633, EC 1.1.3.46). Catalysed by 4-hydroxymandelate oxidase: BV401_05560.
